Vitamin B6 metabolism in Desulfovibrio aespoeensis (strain ATCC 700646 / DSM 10631 / Aspo-2)
Subsystem of Path2Models BMID000000141226, a genome-scale metabolic model of Desulfovibrio aespoeensis (strain ATCC 700646 / DSM 10631 / Aspo-2). It holds 19 reactions and 11 genes.
The model assigns no subsystems; reactions are grouped by the KEGG pathway of their KEGG reaction, so a group may be only a fragment of its pathway. Arrows are two-way because the pipeline did not curate directions.

reaction | equation | compartment | EC | gene rule | PMID
MNXR8716_i: pyridoxine 5'-phosphate synthase | H(+) + 2 H2O + pyridoxine 5'-phosphate(2-) + phosphate <-> 3-ammonio-2-oxopropyl phosphate(1-) + 1-deoxy-D-xylulose 5-phosphate(2-) | intracellular | 2.6.99.2 | Daes_1738 or MetaCyc_GH9Z_1770_MONOMER | -
MNXR60406_i: R07406 | 2 H(+) + (2S)-2-amino-3-oxo-4-(phosphonatooxy)butanoate <-> 3-ammonio-2-oxopropyl phosphate(1-) + CO(2) | intracellular | 1.1.1.262 | - | -
MNXR6534_i: 2-(Acetamidomethylene)succinate amidohydrolase (deaminating, decarboxylating) | H(+) + 2-(acetamidomethylidene)succinate(2-) + 2 H2O <-> CO(2) + NH4(+) + 4-oxobutanoate + acetate | intracellular | 3.5.1.29 | - | -
MNXR7050_i: 3-Hydroxy-2-methylpyridine-4,5-dicarboxylate 4-carboxy-lyase | H(+) + 5-hydroxy-6-methylpyridine-3,4-dicarboxylate <-> CO(2) + 5-hydroxy-6-methylpyridine-3-carboxylate | intracellular | 4.1.1.51 | - | -
MNXR7515_i: 3-hydroxy-2-methylpyridine-5-carboxylate,NADPH:oxygen oxidoreductase (decyclizing) | 5-hydroxy-6-methylpyridine-3-carboxylate + dioxygen + NADPH <-> 2-(acetamidomethylidene)succinate(2-) + NADP(+) | intracellular | 1.14.12.4 | - | -
MNXR4532_i: Pyridoxamine-5'-phosphate:oxygen oxidoreductase (deaminating) | H2O + pyridoxamine 5'-phosphate(1-) + dioxygen <-> NH4(+) + pyridoxal 5'-phosphate + hydrogen peroxide | intracellular | 1.4.3.5 | MetaCyc_GH9Z_2430_MONOMER or MetaCyc_GH9Z_2644_MONOMER | -
MNXR4538_i: ATP:pyridoxal 5'-phosphotransferase | H(+) + pyridoxal 5'-phosphate + ADP <-> ATP + pyridoxal | intracellular | 2.7.1.35 | - | -
MNXR4540_i: Pyridoxine:oxygen oxidoreductase (deaminating) | dioxygen + pyridoxine <-> hydrogen peroxide + pyridoxal | intracellular | 1.1.3.12, 1.4.3.5 | - | -
MNXR8229_i: Pyridoxamine:pyruvate aminotransferase | pyruvate + pyridoxaminium(1+) <-> pyridoxal + L-alanine zwitterion | intracellular | 2.6.1.30 | MetaCyc_GH9Z_2419_MONOMER | -
MNXR6819_i: Pyridoxal:NAD+ 4-oxidoreductase | H(+) + NADH(2-) + 4-pyridoxolactone <-> pyridoxal + NAD(+) | intracellular | 1.1.1.107 | MetaCyc_GH9Z_2852_MONOMER | -
MNXR56517_i: NAD-dependent threonine 4-phosphate dehydrogenase | 2 H(+) + NADH(2-) + (2S)-2-amino-3-oxo-4-(phosphonatooxy)butanoate <-> 4-(phosphonooxy)-L-threonine + NAD(+) | intracellular | 1.1.1.262 | Daes_2284 or MetaCyc_GH9Z_2337_MONOMER | -
MNXR4160_i: 4-phospho-D-erythronate:NAD+ 2-oxidoreductase | H(+) + NADH(2-) + (R)-3-hydroxy-2-oxo-4-(phosphonatoooxy)butanoate <-> 4-O-phosphonato-D-erythronate(3-) + NAD(+) | intracellular | 1.1.1.290 | MetaCyc_GH9Z_2418_MONOMER | -
MNXR1822_i: D-erythrose 4-phosphate:NAD+ oxidoreductase | H2O + D-erythrose 4-phosphate(2-) + NAD(+) <-> 2 H(+) + NADH(2-) + 4-O-phosphonato-D-erythronate(3-) | intracellular | 1.2.1.72 | MetaCyc_GH9Z_1778_MONOMER | -
MNXR239_i: O-Phospho-4-hydroxy-L-threonine phospho-lyase (adding water) | H2O + 4-(phosphonooxy)-L-threonine <-> 4-hydroxy-L-threonine + phosphate | intracellular | 4.2.3.1 | Daes_1223 | -
MNXR32039_i: O-Phospho-4-hydroxy-L-threonine:2-oxoglutarate aminotransferase | 2-oxoglutarate + 4-(phosphonooxy)-L-threonine <-> (R)-3-hydroxy-2-oxo-4-(phosphonatoooxy)butanoate + L-glutamate | intracellular | 2.6.1.52 | - | -
MNXR4138_i: Pyridoxine 5-phosphate:oxygen oxidoreductase | dioxygen + pyridoxine 5'-phosphate(2-) <-> pyridoxal 5'-phosphate + hydrogen peroxide | intracellular | 1.4.3.5 | - | -
MNXR4534_i: ATP:pyridoxal 5'-phosphotransferase | H(+) + pyridoxamine 5'-phosphate(1-) + ADP <-> ATP + pyridoxaminium(1+) | intracellular | 2.7.1.35 | - | -
MNXR4539_i: ATP:pyridoxine 5'-phosphotransferase | H(+) + pyridoxine 5'-phosphate(2-) + ADP <-> ATP + pyridoxine | intracellular | 2.7.1.-, 2.7.1.35 | - | -
MNXR6263_i: 4-Pyridoxolactone lactonohydrolase | H(+) + 4-pyridoxate <-> 4-pyridoxolactone + H2O | intracellular | 3.1.1.27 | - | -

Genes: Daes_1223, Daes_2284, MetaCyc_GH9Z_2337_MONOMER, Daes_1738, MetaCyc_GH9Z_1770_MONOMER, MetaCyc_GH9Z_2430_MONOMER, MetaCyc_GH9Z_2644_MONOMER, MetaCyc_GH9Z_2419_MONOMER, MetaCyc_GH9Z_2418_MONOMER, MetaCyc_GH9Z_1778_MONOMER, MetaCyc_GH9Z_2852_MONOMER